2014_12_1_keggIDs_in_common (marichards/methanococcus): Phenylalanine, tyrosine and tryptophan biosynthesis
Organism: an organism or community that the file does not name
19 reactions and 17 genes.
The model file names no subsystems; reactions are grouped by the subsystem or pathway that their identifiers have in BiGG, VMH, KEGG or MetaCyc, so a group may be only a fragment of its pathway.

- Oxaloacetate + Pretyrosine ⇌ L-Aspartate + Prephenate in the cytosol. L-Aspartate:2-oxoglutarate aminotransferase (EC 2.6.1.57, 2.6.1.78), encoded by mmp1072 or mmp1527.
- H + Prephenate → CO2 + H2O + Phenylpyruvate in the cytosol. Prephenate hydro-lyase (decarboxylating) (EC 4.2.1.51, 4.2.1.91), encoded by mmp1528.
- NADP + Prephenate → CO2 + NADPH + p-hydroxyphenylpyruvate in the cytosol. Prephenate:NADP+ oxidoreductase(decarboxylating) (EC 1.3.1.13, 1.3.1.43), encoded by mmp1514.
- NAD + Prephenate → CO2 + NADH + p-hydroxyphenylpyruvate in the cytosol. Prephenate:NAD+ oxidoreductase(decarboxylating) (EC 1.3.1.12, 1.3.1.43, 1.3.1.52), encoded by mmp1514.
- ATP + Shikimate ⇌ ADP + 3-phosphoshikimate in the cytosol. ATP:shikimate 3-phosphotransferase (EC 2.7.1.71), encoded by mmp0320.
- Phosphoenolpyruvate + 3-phosphoshikimate ⇌ H + Phosphate + 5-O-1-Carboxyvinyl-3-phosphoshikimate in the cytosol. Phosphoenolpyruvate:3-phosphoshikimate (EC 2.5.1.19), encoded by mmp1205.
- 5-O-1-Carboxyvinyl-3-phosphoshikimate → H + Phosphate + Chorismate in the cytosol. 5-O-(1-Carboxyvinyl)-3-phosphoshikimate phosphate-lyase (EC 4.2.3.5), encoded by mmp1333.
- NH3 + Chorismate → H + H2O + Pyruvate + Anthranilate in the cytosol. Chorismate pyruvate-lyase (amino-accepting) (EC 4.1.3.27), encoded by mmp1006 and mmp1005.
- PRPP + Anthranilate → PPi + N-5-phosphoribosyl-anthranilate in the cytosol. N-(5-Phospho-D-ribosyl)anthranilate:pyrophosphate (EC 2.4.2.18), encoded by mmp1007.
- N-5-phosphoribosyl-anthranilate ⇌ 1-2-carboxyphenylamino-1-deoxyribulose_5-phosphate in the cytosol. N-(5-Phospho-beta-D-ribosyl)anthranilate ketol-isomerase (EC 5.3.1.24), encoded by mmp1004.
- H + 1-2-carboxyphenylamino-1-deoxyribulose_5-phosphate → CO2 + H2O + Indoleglycerol_phosphate in the cytosol. 1-(2-Carboxyphenylamino)-1-deoxy-D-ribulose-5-phosphate (EC 4.1.1.48), encoded by mmp1008.
- Indoleglycerol_phosphate ⇌ Glyceraldehyde3-phosphate + indol in the cytosol. (1S,2R)-1-C-(indol-3-yl)glycerol 3-phosphate (EC 4.1.2.8, 4.2.1.20), encoded by mmp1002 and mmp1003.
- L-Serine + indol → H2O + L-Tryptophan in the cytosol. L-Serine hydro-lyase (adding indoleglycerol-phosphate) (EC 4.2.1.20), encoded by mmp1002 and mmp1003.
- L-Glutamine + Chorismate → H + L-Glutamate + Pyruvate + Anthranilate in the cytosol. Chorismate pyruvate-lyase (amino-accepting) (EC 4.1.3.27), encoded by mmp1006 and mmp1005.
- Chorismate → Prephenate in the cytosol. Chorismate pyruvatemutase (EC 5.4.99.5), no gene assigned.
- NADP + Shikimate ⇌ H + NADPH + 3-Dehydroshikimate in the cytosol. Shikimate:NADP+ 5-oxidoreductase (EC 1.1.1.25, 1.1.1.282), encoded by mmp0936.
- H2O + Phosphoenolpyruvate + D-Erythrose4-phosphate → H + DAHP + Phosphate in the cytosol. Phosphoenolpyruvate:D-erythrose-4-phosphate (EC 2.5.1.54, 4.1.2.15), encoded by mmp1528.
- DAHP → H + 5-Dehydroquinate + Phosphate in the cytosol. 2-Dehydro-3-deoxy-D-arabino-heptonate 7-phosphate phosphate-lyase (EC 4.2.3.4, 4.6.1.3), encoded by mmp0006.
- 5-Dehydroquinate → H2O + 3-Dehydroshikimate in the cytosol. 3-Dehydroquinate hydro-lyase (EC 4.2.1.10), encoded by mmp1394.

Genes: mmp0006, mmp1002, mmp1003, mmp1008, mmp1394, mmp1072, mmp1527, mmp1528, mmp1006, mmp1005, mmp1333, mmp1205, mmp1514, mmp0320, mmp1004, mmp0936, mmp1007